One subsystem of EMBL GEMs Prevotella micans DSM 21469 JCM 16134, a genome-scale metabolic model of Prevotella micans DSM 21469 JCM 16134: 21 reactions and 17 genes.
The model file names no subsystems; reactions are grouped by the subsystem or pathway that their identifiers have in BiGG, VMH, KEGG or MetaCyc, so a group may be only a fragment of its pathway.

reaction | equation | compartment | EC | gene rule | PMID
Adenylosuccinate synthase | L-Aspartate + GTP + IMP => N6-(1,2-Dicarboxyethyl)-AMP + GDP + 2 H+ + Phosphate | cytosol | 6.3.4.4 | WP_006952145.1 | -
Adenylsuccinate lyase | N6-(1,2-Dicarboxyethyl)-AMP <=> AMP + Fumarate | cytosol | 4.3.2.2 | - | -
Phosphoribosylaminoimidazolecarboxamide formyltransferase | 10-Formyltetrahydrofolate + 5-Amino-1-(5-Phospho-D-ribosyl)imidazole-4-carboxamide <=> 5-Formamido-1-(5-phospho-D-ribosyl)imidazole-4-carboxamide + 5,6,7,8-Tetrahydrofolate | cytosol | 2.1.2.3 | WP_006950906.1 | -
IMP cyclohydrolase | H2O + IMP <=> 5-Formamido-1-(5-phospho-D-ribosyl)imidazole-4-carboxamide | cytosol | 3.5.4.10 | WP_006950906.1 | -
Phosphoribosylglycinamide formyltransferase | 10-Formyltetrahydrofolate + N1-(5-Phospho-D-ribosyl)glycinamide <=> N2-Formyl-N1-(5-phospho-D-ribosyl)glycinamide + H+ + 5,6,7,8-Tetrahydrofolate | cytosol | 2.1.2.2 | - | -
Phosphoribosylformylglycinamidine synthase | ATP + N2-Formyl-N1-(5-phospho-D-ribosyl)glycinamide + L-Glutamine + H2O => ADP + 2-(Formamido)-N1-(5-phospho-D-ribosyl)acetamidine + L-Glutamate + H+ + Phosphate | cytosol | 6.3.5.3 | - | -
Phosphoribosylaminoimidazole synthase | ATP + 2-(Formamido)-N1-(5-phospho-D-ribosyl)acetamidine => ADP + 5-amino-1-(5-phospho-D-ribosyl)imidazole + 2 H+ + Phosphate | cytosol | 6.3.3.1 | WP_006952419.1 | -
Phosphoribosylaminoimidazole carboxylase | 5-amino-1-(5-phospho-D-ribosyl)imidazole + ATP + Bicarbonate => 5-phosphoribosyl-5-carboxyaminoimidazole + ADP + H+ + Phosphate | cytosol | 6.3.4.18 | - | -
Phosphoribosylaminoimidazole carboxylase (mutase rxn) | 5-amino-1-(5-phospho-D-ribosyl)imidazole-4-carboxylate <=> 5-phosphoribosyl-5-carboxyaminoimidazole | cytosol | 5.4.99.18 | WP_006952003.1 | -
Aspartate carbamoyltransferase | L-Aspartate + Carbamoyl phosphate => N-Carbamoyl-L-aspartate + H+ + Phosphate | cytosol | 2.1.3.2 | WP_006950841.1 or WP_006952196.1 or (WP_006950841.1 and WP_006950843.1) | -
Dihydroorotase | (S)-Dihydroorotate + H2O <=> N-Carbamoyl-L-aspartate + H+ | cytosol | 3.5.2.3 | WP_006952196.1 | -
CTP synthase (glutamine) | ATP + L-Glutamine + H2O + UTP => ADP + CTP + L-Glutamate + 2 H+ + Phosphate | cytosol | 6.3.4.2 | WP_006952364.1 | -
Dihydroorotic acid (menaquinone-8) | (S)-Dihydroorotate + Menaquinone 8 => Menaquinol 8 + Orotate | cytosol | - | WP_006951789.1 and WP_006951790.1 | -
Orotate phosphoribosyltransferase | Orotidine 5'-phosphate + Diphosphate <=> Orotate + 5-Phospho-alpha-D-ribose 1-diphosphate | cytosol | 2.4.2.10 | WP_018572222.1 | -
Glutamine phosphoribosyldiphosphate amidotransferase | L-Glutamine + H2O + 5-Phospho-alpha-D-ribose 1-diphosphate => L-Glutamate + Diphosphate + 5-Phospho-beta-D-ribosylamine | cytosol | 2.4.2.14 | WP_006952198.1 | -
Phosphoribosylglycinamide synthase | ATP + Glycine + 5-Phospho-beta-D-ribosylamine <=> ADP + N1-(5-Phospho-D-ribosyl)glycinamide + H+ + Phosphate | cytosol | 6.3.4.13 | WP_006951565.1 | -
IMP dehydrogenase | H2O + IMP + NAD+ => H+ + NADH + Xanthosine 5'-phosphate | cytosol | 1.1.1.205 | WP_006953223.1 | -
GMP synthase | ATP + Ammonium + Xanthosine 5'-phosphate => AMP + GMP + 2 H+ + Diphosphate | cytosol | 6.3.5.2 | WP_006953122.1 | -
Guanylate kinase  GMPdATP | DATP + GMP <=> DADP + GDP | cytosol | 2.7.4.8 | WP_006951994.1 | -
GMP synthase | ATP + L-Glutamine + H2O + Xanthosine 5'-phosphate => AMP + L-Glutamate + GMP + 2 H+ + Diphosphate | cytosol | 6.3.5.2 | WP_006953122.1 | -
Orotidine-5'-phosphate decarboxylase | H+ + Orotidine 5'-phosphate => CO2 + UMP | cytosol | 4.1.1.23 | WP_006952421.1 | -

Genes: WP_006952145.1, WP_006950906.1, WP_006952003.1, WP_006950841.1, WP_006952196.1, WP_006950843.1, WP_006952364.1, WP_006951789.1, WP_006951790.1, WP_006951994.1, WP_006952198.1, WP_006953122.1, WP_006953223.1, WP_006952421.1, WP_018572222.1, WP_006951565.1, WP_006952419.1

Subsystem: Purine and Pyrimidine Biosynthesis